Achromobacter xylosoxidans GCA_016403305.1 (cristalzucsd/Achromobacter_xylosoxidans): Glycerophospholipid metabolism (part 1 of 2)
Organism: Achromobacter xylosoxidans
159 reactions and 31 genes.
The model file names no subsystems; reactions are grouped by the subsystem or pathway that their identifiers have in BiGG, VMH, KEGG or MetaCyc, so a group may be only a fragment of its pathway.

- Sn-Glycero-3-phosphocholine + H2O -> H+ + Glycerol 3-phosphate + Choline in the cytoplasm. Glycerophosphodiester phosphodiesterase (Glycerophosphocholine) (EC 3.1.4.46, 3.1.4.2), encoded by G_QQE58235__46__1 [QQE58235.1].
- Glycerol 3-phosphate + CDP-1,2-dioctadecanoylglycerol -> H+ + CMP + Phosphatidylglycerophosphate (dioctadecanoyl, n-C18:0) in the cytoplasm. Phosphatidylglycerol synthase (n-C18:0) (EC 2.7.8.5), encoded by G_QQE59931__46__1 [QQE59931.1].
- H2O + Phosphatidylglycerophosphate (dioctadecanoyl, n-C18:0) -> Phosphate + Phosphatidylglycerol (dioctadecanoyl, n-C18:0) in the cytoplasm. Phosphatidylglycerol phosphate phosphatase (n-C18:0) (EC 3.1.3.27), encoded by G_QQE60609__46__1 [QQE60609.1].
- Glycerol 3-phosphate + Cis-tetradec-7-enoyl-[acyl-carrier protein] (n-C14:1) -> 1-tetradec-7-enoyl-sn-glycerol 3-phosphate + Acyl carrier protein in the cytoplasm. Glycerol-3-phosphate acyltransferase (C14:1) (EC 2.3.1.15), encoded by G_QQE60735__46__1 [QQE60735.1].
- Cis-tetradec-7-enoyl-[acyl-carrier protein] (n-C14:1) + 1-tetradec-7-enoyl-sn-glycerol 3-phosphate -> 1,2-ditetradec-7-enoyl-sn-glycerol 3-phosphate + Acyl carrier protein in the cytoplasm. 1-tetradec-7-enoyl-sn-glycerol 3-phosphate O-acyltransferase (n-C14:1) (EC 2.3.1.51), encoded by G_QQE56025__46__1 [QQE56025.1] or G_QQE56333__46__1 [QQE56333.1].
- H+ + 1,2-ditetradec-7-enoyl-sn-glycerol 3-phosphate + CTP -> CDP-1,2-ditetradec-7-enoylglycerol + Diphosphate in the cytoplasm. CDP-diacylglycerol synthetase (n-C14:1) (EC 2.7.7.41), encoded by G_QQE58089__46__1 [QQE58089.1].
- Glycerol 3-phosphate + CDP-1,2-ditetradec-7-enoylglycerol -> Phosphatidylglycerophosphate (ditetradec-7-enoyl, n-C14:1) + H+ + CMP in the cytoplasm. Phosphatidylglycerol synthase (n-C14:1), encoded by G_QQE55311__46__1 [QQE55311.1].
- Phosphatidylglycerophosphate (ditetradec-7-enoyl, n-C14:1) + H2O -> Phosphate + Phosphatidylglycerol (ditetradec-7-enoyl, n-C14:1) in the cytoplasm. Phosphatidylglycerol phosphate phosphatase (n-C14:1), encoded by G_QQE60609__46__1 [QQE60609.1].
- L-Serine + CDP-1,2-ditetradec-7-enoylglycerol -> H+ + CMP + Phosphatidylserine (ditetradec-7-enoyl, n-C14:1) in the cytoplasm. Phosphatidylserine syntase (n-C14:1), encoded by G_QQE56669__46__1 [QQE56669.1].
- H+ + Phosphatidylserine (ditetradec-7-enoyl, n-C14:1) -> Phosphatidylethanolamine (ditetradec-7-enoyl, n-C14:1) + CO2 in the cytoplasm. Phosphatidylserine decarboxylase (n-C14:1), encoded by G_QQE58349__46__1 [QQE58349.1].
- Glycerol 3-phosphate + Cis-octadec-11-enoyl-[acyl-carrier protein] (n-C18:1) -> 1-octadec-11-enoyl-sn-glycerol 3-phosphate + Acyl carrier protein in the cytoplasm. Glycerol-3-phosphate acyltransferase (C18:1) (EC 2.3.1.15), encoded by G_QQE60735__46__1 [QQE60735.1].
- 1-octadec-11-enoyl-sn-glycerol 3-phosphate + Cis-octadec-11-enoyl-[acyl-carrier protein] (n-C18:1) -> 1,2-dioctadec-11-enoyl-sn-glycerol 3-phosphate + Acyl carrier protein in the cytoplasm. 1-octadec-7-enoyl-sn-glycerol 3-phosphate O-acyltransferase (n-C18:1) (EC 2.3.1.51), encoded by G_QQE56025__46__1 [QQE56025.1] or G_QQE56333__46__1 [QQE56333.1].
- H+ + 1,2-dioctadec-11-enoyl-sn-glycerol 3-phosphate + CTP -> Diphosphate + CDP-1,2-dioctadec-11-enoylglycerol in the cytoplasm. CDP-diacylglycerol synthetase (n-C18:1) (EC 2.7.7.41), encoded by G_QQE58089__46__1 [QQE58089.1].
- Glycerol 3-phosphate + CDP-1,2-dioctadec-11-enoylglycerol -> H+ + CMP + Phosphatidylglycerophosphate (dioctadec-11-enoyl, n-C18:1) in the cytoplasm. Phosphatidylglycerol synthase (n-C18:1) (EC 2.7.8.5), encoded by G_QQE59931__46__1 [QQE59931.1].
- H2O + Phosphatidylglycerophosphate (dioctadec-11-enoyl, n-C18:1) -> Phosphate + Phosphatidylglycerol (dioctadec-11-enoyl, n-C18:1) in the cytoplasm. Phosphatidylglycerol phosphate phosphatase (n-C18:1) (EC 3.1.3.27), encoded by G_QQE60609__46__1 [QQE60609.1].
- 2 S-Adenosyl-L-methionine + Phosphatidylglycerol (dioctadec-11-enoyl, n-C18:1) -> 2 H+ + 2 S-Adenosyl-L-homocysteine + Cyclopropane phosphatidylglycerol (dioctadec-11,12-cyclo-anoyl, n-C18:0 cyclo) in the cytoplasm. Cyclopropane fatty acid synthase (Phosphatidylglycerol, n-C18:0) (EC 2.1.1.79), encoded by G_QQE59069__46__1 [QQE59069.1] or G_QQE59982__46__1 [QQE59982.1].
- L-Serine + CDP-1,2-dioctadec-11-enoylglycerol -> H+ + Phosphatidylserine (dioctadec-11-enoyl, n-C18:1) + CMP in the cytoplasm. Phosphatidylserine syntase (n-C18:1) (EC 2.7.8.8), encoded by G_QQE56669__46__1 [QQE56669.1].
- H+ + Phosphatidylserine (dioctadec-11-enoyl, n-C18:1) -> Phosphatidylethanolamine (dioctadec-11-enoyl, n-C18:1) + CO2 in the cytoplasm. Phosphatidylserine decarboxylase (n-C18:1) (EC 4.1.1.65), encoded by G_QQE58349__46__1 [QQE58349.1].
- 2 S-Adenosyl-L-methionine + Phosphatidylethanolamine (dioctadec-11-enoyl, n-C18:1) -> 2 H+ + 2 S-Adenosyl-L-homocysteine + Cyclopropane phosphatidylethanolamine (dioctadec-11,12-cyclo-anoyl, n-C18:0 cyclo) in the cytoplasm. Cyclopropane fatty acid synthase (Phosphatidylethanolamine, n-C18:0) (EC 2.1.1.79), encoded by G_QQE59069__46__1 [QQE59069.1] or G_QQE59982__46__1 [QQE59982.1].
- Glycerol 3-phosphate + Myristoyl-ACP (n-C14:0ACP) -> 1-tetradecanoyl-sn-glycerol 3-phosphate + Acyl carrier protein in the cytoplasm. Glycerol-3-phosphate acyltransferase (C14:0) (EC 2.3.1.15), encoded by G_QQE56819__46__1 [QQE56819.1].
- 1-tetradecanoyl-sn-glycerol 3-phosphate + Myristoyl-ACP (n-C14:0ACP) -> 1,2-ditetradecanoyl-sn-glycerol 3-phosphate + Acyl carrier protein in the cytoplasm. 1-tetradecanoyl-sn-glycerol 3-phosphate O-acyltransferase (n-C14:0) (EC 2.3.1.51), encoded by G_QQE56025__46__1 [QQE56025.1] or G_QQE56333__46__1 [QQE56333.1].
- H+ + CTP + 1,2-ditetradecanoyl-sn-glycerol 3-phosphate -> CDP-1,2-ditetradecanoylglycerol + Diphosphate in the cytoplasm. CDP-diacylglycerol synthetase (n-C14:0) (EC 2.7.7.41), encoded by G_QQE58089__46__1 [QQE58089.1].
- Glycerol 3-phosphate + CDP-1,2-ditetradecanoylglycerol -> H+ + Phosphatidylglycerophosphate (ditetradecanoyl, n-C14:0) + CMP in the cytoplasm. Phosphatidylglycerol synthase (n-C14:0), encoded by G_QQE59931__46__1 [QQE59931.1].
- Phosphatidylglycerophosphate (ditetradecanoyl, n-C14:0) + H2O -> Phosphate + Phosphatidylglycerol (ditetradecanoyl, n-C14:0) in the cytoplasm. Phosphatidylglycerol phosphate phosphatase (n-C14:0), encoded by G_QQE60609__46__1 [QQE60609.1].
- Glycerol 3-phosphate + Palmitoyl-ACP (n-C16:0ACP) -> 1-hexadecanoyl-sn-glycerol 3-phosphate + Acyl carrier protein in the cytoplasm. Glycerol-3-phosphate acyltransferase (C16:0) (EC 2.3.1.15), encoded by G_QQE60735__46__1 [QQE60735.1].
- 1-hexadecanoyl-sn-glycerol 3-phosphate + Palmitoyl-ACP (n-C16:0ACP) -> 1,2-dihexadecanoyl-sn-glycerol 3-phosphate + Acyl carrier protein in the cytoplasm. 1-hexadecanoyl-sn-glycerol 3-phosphate O-acyltransferase (n-C16:0) (EC 2.3.1.51), encoded by G_QQE56025__46__1 [QQE56025.1] or G_QQE56333__46__1 [QQE56333.1].
- 1,2-dihexadecanoyl-sn-glycerol 3-phosphate + H+ + CTP -> Diphosphate + CDP-1,2-dihexadecanoylglycerol in the cytoplasm. CDP-diacylglycerol synthetase (n-C16:0) (EC 2.7.7.41), encoded by G_QQE58089__46__1 [QQE58089.1].
- Glycerol 3-phosphate + CDP-1,2-dihexadecanoylglycerol -> H+ + Phosphatidylglycerophosphate (dihexadecanoyl, n-C16:0) + CMP in the cytoplasm. Phosphatidylglycerol synthase (n-C16:0) (EC 2.7.8.5), encoded by G_QQE59931__46__1 [QQE59931.1].
- Phosphatidylglycerophosphate (dihexadecanoyl, n-C16:0) + H2O -> Phosphate + Phosphatidylglycerol (dihexadecanoyl, n-C16:0) in the cytoplasm. Phosphatidylglycerol phosphate phosphatase (n-C16:0) (EC 3.1.3.27), encoded by G_QQE60609__46__1 [QQE60609.1].
- L-Serine + CDP-1,2-dihexadecanoylglycerol -> H+ + Phosphatidylserine (dihexadecanoyl, n-C16:0) + CMP in the cytoplasm. Phosphatidylserine syntase (n-C16:0) (EC 2.7.8.8), encoded by G_QQE56669__46__1 [QQE56669.1].
- H+ + Phosphatidylserine (dihexadecanoyl, n-C16:0) -> Phosphatidylethanolamine (dihexadecanoyl, n-C16:0) + CO2 in the cytoplasm. Phosphatidylserine decarboxylase (n-C16:0) (EC 4.1.1.65), encoded by G_QQE58349__46__1 [QQE58349.1].
- Glycerol 3-phosphate + Cis-hexadec-9-enoyl-[acyl-carrier protein] (n-C16:1) -> 1-hexadec-9-enoyl-sn-glycerol 3-phosphate + Acyl carrier protein in the cytoplasm. Glycerol-3-phosphate acyltransferase (C16:1) (EC 2.3.1.15), encoded by G_QQE60735__46__1 [QQE60735.1].
- Cis-hexadec-9-enoyl-[acyl-carrier protein] (n-C16:1) + 1-hexadec-9-enoyl-sn-glycerol 3-phosphate -> 1,2-dihexadec-9-enoyl-sn-glycerol 3-phosphate + Acyl carrier protein in the cytoplasm. 1-hexadec-7-enoyl-sn-glycerol 3-phosphate O-acyltransferase (n-C16:1) (EC 2.3.1.51), encoded by G_QQE56025__46__1 [QQE56025.1] or G_QQE56333__46__1 [QQE56333.1].
- H+ + CTP + 1,2-dihexadec-9-enoyl-sn-glycerol 3-phosphate -> CDP-1,2-dihexadec-9-enoylglycerol + Diphosphate in the cytoplasm. CDP-diacylglycerol synthetase (n-C16:1) (EC 2.7.7.41), encoded by G_QQE58089__46__1 [QQE58089.1].
- CDP-1,2-dihexadec-9-enoylglycerol + L-Serine -> H+ + Phosphatidylserine (dihexadec-9-enoyl, n-C16:1) + CMP in the cytoplasm. Phosphatidylserine syntase (n-C16:1) (EC 2.7.8.8), encoded by G_QQE56669__46__1 [QQE56669.1].
- H+ + Phosphatidylserine (dihexadec-9-enoyl, n-C16:1) -> Phosphatidylethanolamine (dihexadec-9enoyl, n-C16:1) + CO2 in the cytoplasm. Phosphatidylserine decarboxylase (n-C16:1) (EC 4.1.1.65), encoded by G_QQE58349__46__1 [QQE58349.1].
- 2 S-Adenosyl-L-methionine + Phosphatidylethanolamine (dihexadec-9enoyl, n-C16:1) -> 2 H+ + Cyclopropane phosphatidylethanolamine (dihexadec-9,10-cyclo-anoyl, n-C16:0 cyclo) + 2 S-Adenosyl-L-homocysteine in the cytoplasm. Cyclopropane fatty acid synthase (Phosphatidylethanolamine, n-C16:0) (EC 2.1.1.79), encoded by G_QQE59069__46__1 [QQE59069.1] or G_QQE59982__46__1 [QQE59982.1].
- CDP-1,2-dihexadec-9-enoylglycerol + Glycerol 3-phosphate -> H+ + Phosphatidylglycerophosphate (dihexadec-9-enoyl, n-C16:1) + CMP in the cytoplasm. Phosphatidylglycerol synthase (n-C16:1) (EC 2.7.8.5), encoded by G_QQE59931__46__1 [QQE59931.1].
- Phosphatidylglycerophosphate (dihexadec-9-enoyl, n-C16:1) + H2O -> Phosphatidylglycerol (dihexadec-9-enoyl, n-C16:1) + Phosphate in the cytoplasm. Phosphatidylglycerol phosphate phosphatase (n-C16:1) (EC 3.1.3.27), encoded by G_QQE60609__46__1 [QQE60609.1].
- Phosphatidylglycerol (dihexadec-9-enoyl, n-C16:1) + 2 S-Adenosyl-L-methionine -> 2 H+ + 2 S-Adenosyl-L-homocysteine + Cyclopropane phosphatidylglycerol (dihexadec-9,10-cyclo-anoyl, n-C16:0 cyclo) in the cytoplasm. Cyclopropane fatty acid synthase (Phosphatidylglycerol, n-C16:0) (EC 2.1.1.79), encoded by G_QQE59069__46__1 [QQE59069.1] or G_QQE59982__46__1 [QQE59982.1].
- Glycerol 3-phosphate + Dodecanoyl-ACP (n-C12:0ACP) -> 1-dodecanoyl-sn-glycerol 3-phosphate + Acyl carrier protein in the cytoplasm. Glycerol-3-phosphate acyltransferase (C12:0) (EC 2.3.1.15), encoded by G_QQE60735__46__1 [QQE60735.1].
- Dodecanoyl-ACP (n-C12:0ACP) + 1-dodecanoyl-sn-glycerol 3-phosphate -> 1,2-didodecanoyl-sn-glycerol 3-phosphate + Acyl carrier protein in the cytoplasm. 1-tetradecanoyl-sn-glycerol 3-phosphate O-acyltransferase (n-C12:0) (EC 2.3.1.51), encoded by G_QQE56025__46__1 [QQE56025.1] or G_QQE56333__46__1 [QQE56333.1].
- H+ + CTP + 1,2-didodecanoyl-sn-glycerol 3-phosphate -> CDP-1,2-didodecanoylglycerol + Diphosphate in the cytoplasm. CDP-diacylglycerol synthetase (n-C12:0) (EC 2.7.7.41), encoded by G_QQE58089__46__1 [QQE58089.1].
- CDP-1,2-didodecanoylglycerol + Glycerol 3-phosphate -> H+ + CMP + Phosphatidylglycerophosphate (didodecanoyl, n-C12:0) in the cytoplasm. Phosphatidylglycerol synthase (n-C12:0) (EC 2.7.8.5), encoded by G_QQE59931__46__1 [QQE59931.1].
- H2O + Phosphatidylglycerophosphate (didodecanoyl, n-C12:0) -> Phosphate + Phosphatidylglycerol (didodecanoyl, n-C12:0) in the cytoplasm. Phosphatidylglycerol phosphate phosphatase (n-C14:0) (EC 3.1.3.27), encoded by G_QQE60609__46__1 [QQE60609.1].
- CDP-1,2-didodecanoylglycerol + L-Serine -> H+ + Phosphatidylserine (didodecanoyl, n-C12:0) + CMP in the cytoplasm. Phosphatidylserine syntase (n-C12:0) (EC 2.7.8.8), encoded by G_QQE56669__46__1 [QQE56669.1].
- H+ + Phosphatidylserine (didodecanoyl, n-C12:0) -> Phosphatidylethanolamine (didodecanoyl, n-C12:0) + CO2 in the cytoplasm. Phosphatidylserine decarboxylase (n-C12:0) (EC 4.1.1.65), encoded by G_QQE58349__46__1 [QQE58349.1].
- Glycerol 3-phosphate + Dodecanoly-phosphate (n-C12:0) -> H+ + Phosphate + 1-dodecanoyl-sn-glycerol 3-phosphate in the cytoplasm. Acyl-phosphate:glycerol-3-phosphate acyltransferase (C12:0), encoded by G_QQE58220__46__1 [QQE58220.1].
- Glycerol 3-phosphate + Octadecanoyl-phosphate (n-C18:0) -> H+ + Phosphate + 1-octadecanoyl-sn-glycerol 3-phosphate in the cytoplasm. Acyl-phosphate:glycerol-3-phosphate acyltransferase (C18:0), encoded by G_QQE58220__46__1 [QQE58220.1].
- Octadecanoyl-ACP (n-C18:0ACP) + 1-octadecanoyl-sn-glycerol 3-phosphate -> 1,2-dioctadecanoyl-sn-glycerol 3-phosphate + Acyl carrier protein in the cytoplasm. 1-octadecanoyl-sn-glycerol 3-phosphate O-acyltransferase (n-C18:0) (EC 2.3.1.51), encoded by G_QQE56025__46__1 [QQE56025.1] or G_QQE56333__46__1 [QQE56333.1].
- H+ + CTP + 1,2-dioctadecanoyl-sn-glycerol 3-phosphate -> CDP-1,2-dioctadecanoylglycerol + Diphosphate in the cytoplasm. CDP-diacylglycerol synthetase (n-C18:0) (EC 2.7.7.41), encoded by G_QQE58089__46__1 [QQE58089.1].
- L-Serine + CDP-1,2-dioctadecanoylglycerol -> H+ + Phosphatidylserine (dioctadecanoyl, n-C18:0) + CMP in the cytoplasm. Phosphatidylserine syntase (n-C18:0) (EC 2.7.8.8), encoded by G_QQE56669__46__1 [QQE56669.1].
- H+ + Phosphatidylserine (dioctadecanoyl, n-C18:0) -> Phosphatidylethanolamine (dioctadecanoyl, n-C18:0) + CO2 in the cytoplasm. Phosphatidylserine decarboxylase (n-C18:0) (EC 4.1.1.65), encoded by G_QQE58349__46__1 [QQE58349.1].
- Glycerol 3-phosphate + Hexadecanoyl-phosphate (n-C16:1) -> H+ + Phosphate + 1-hexadec-9-enoyl-sn-glycerol 3-phosphate in the cytoplasm. Acyl-phosphate:glycerol-3-phosphate acyltransferase (C16:1), encoded by G_QQE58220__46__1 [QQE58220.1].
- Glycerol 3-phosphate + Hexadecanoyl-phosphate (n-C16:0) -> H+ + 1-hexadecanoyl-sn-glycerol 3-phosphate + Phosphate in the cytoplasm. Acyl-phosphate:glycerol-3-phosphate acyltransferase (C16:0), encoded by G_QQE58220__46__1 [QQE58220.1].
- Glycerol 3-phosphate + Octadecanoyl-phosphate (n-C18:1) -> 1-octadec-11-enoyl-sn-glycerol 3-phosphate + H+ + Phosphate in the cytoplasm. Acyl-phosphate:glycerol-3-phosphate acyltransferase (C18:1), encoded by G_QQE58220__46__1 [QQE58220.1].
- Glycerol 3-phosphate + Tetradecanoyl-phosphate (n-C14:1) -> H+ + Phosphate + 1-tetradec-7-enoyl-sn-glycerol 3-phosphate in the cytoplasm. Acyl-phosphate:glycerol-3-phosphate acyltransferase (C14:1), encoded by G_QQE58220__46__1 [QQE58220.1].
- Glycerol 3-phosphate + Tetradecanoyl-phosphate (n-C14:0) -> H+ + Phosphate + 1-tetradecanoyl-sn-glycerol 3-phosphate in the cytoplasm. Acyl-phosphate:glycerol-3-phosphate acyltransferase (C14:0), encoded by G_QQE58220__46__1 [QQE58220.1].
- Glycerol 3-phosphate + Octadecanoyl-ACP (n-C18:0ACP) -> 1-octadecanoyl-sn-glycerol 3-phosphate + Acyl carrier protein in the cytoplasm. Glycerol-3-phosphate acyltransferase (C18:0) (EC 2.3.1.15), encoded by G_QQE58220__46__1 [QQE58220.1].
- H2O + Sn-Glycero-3-phospho-1-inositol -> H+ + Glycerol 3-phosphate + Myo-Inositol in the cytoplasm. Glycerophosphodiester phosphodiesterase (Glycerophosphoinositol) (EC 3.1.4.44), encoded by G_QQE58235__46__1 [QQE58235.1].
- H2O + Sn-Glycero-3-phosphocholine -> H+ + Choline + Glycerol 3-phosphate in the periplasm. Glycerophosphodiester phosphodiesterase (Glycerophosphocholine) (EC 3.1.4.46, 3.1.4.2), encoded by G_QQE58235__46__1 [QQE58235.1].
- H2O + Glycerophosphoserine -> H+ + L-Serine + Glycerol 3-phosphate in the periplasm. Glycerophosphodiester phosphodiesterase (Glycerophosphoserine) (EC 3.1.4.46), encoded by G_QQE58235__46__1 [QQE58235.1].
- Glycerophosphoglycerol + H2O -> H+ + Glycerol 3-phosphate + Glycerol in the cytoplasm. Glycerophosphodiester phosphodiesterase (Glycerophosphoglycerol) (EC 3.1.4.46), encoded by G_QQE58235__46__1 [QQE58235.1].
- H2O + 2-Acyl-sn-glycero-3-phosphoethanolamine (n-C18:0) -> H+ + Octadecanoate (n-C18:0) + Sn-Glycero-3-phosphoethanolamine in the cytoplasm. Lysophospholipase L2 (2-acylglycerophosphoethanolamine, n-C18:0) (EC 3.1.1.5), encoded by G_QQE55884__46__1 [QQE55884.1].
- Sn-Glycero-3-phosphoethanolamine + H2O -> H+ + Glycerol 3-phosphate + Ethanolamine in the cytoplasm. Glycerophosphodiester phosphodiesterase (Glycerophosphoethanolamine) (EC 3.1.4.46, 3.1.4.2), encoded by G_QQE58235__46__1 [QQE58235.1].
- Octadecanoate (n-C18:0) + 2-Acyl-sn-glycero-3-phosphoglycerol (n-C18:0) + ATP -> Diphosphate + Phosphatidylglycerol (dioctadecanoyl, n-C18:0) + AMP in the cytoplasm. 2-acyl-glycerophospho-glycerol acyltransferase (n-C18:0), encoded by G_QQE56005__46__1 [QQE56005.1].
- Octadecanoate (n-C18:0) + ATP + 2-Acyl-sn-glycero-3-phosphoethanolamine (n-C18:0) -> Diphosphate + Phosphatidylethanolamine (dioctadecanoyl, n-C18:0) + AMP in the cytoplasm. 2-acyl-glycerophospho-ethanolamine acyltransferase (n-C18:0) (EC 2.3.1.40), encoded by G_QQE56278__46__1 [QQE56278.1] or G_QQE59727__46__1 [QQE59727.1] or G_QQE59959__46__1 [QQE59959.1] or G_QQE58861__46__1 [QQE58861.1] or G_QQE60155__46__1 [QQE60155.1] or G_QQE56005__46__1 [QQE56005.1].
- H2O + Phosphatidylglycerophosphate (ditetradecanoyl, n-C14:0) -> Phosphatidylglycerol (ditetradecanoyl, n-C14:0) + Phosphate in the periplasm. Phosphatidylglycerol phosphate phosphatase (periplasm, n-C14:0), encoded by G_QQE60609__46__1 [QQE60609.1].
- 2 Phosphatidylglycerol (ditetradecanoyl, n-C14:0) <-> Cardiolipin (tetratetradecanoyl, n-C14:0) + Glycerol in the periplasm. Cardiolipin synthase (periplasmic, n-C14:0), encoded by G_QQE59587__46__1 [QQE59587.1] or G_QQE55309__46__1 [QQE55309.1] or G_QQE59863__46__1 [QQE59863.1].
- 2 Phosphatidylglycerol (dioctadec-11-enoyl, n-C18:1) <-> Glycerol + Cardiolipin (tetraoctadec-11-enoyl, n-C18:1) in the periplasm. Cardiolipin synthase (periplasmic, n-C18:1), encoded by G_QQE59587__46__1 [QQE59587.1] or G_QQE59863__46__1 [QQE59863.1].
- 2 Phosphatidylglycerol (ditetradec-7-enoyl, n-C14:1) <-> Cardiolipin (tetratetradec-7-enoyl, n-C14:1) + Glycerol in the periplasm. Cardiolipin synthase (periplasmic, n-C14:1), encoded by G_QQE59587__46__1 [QQE59587.1] or G_QQE55309__46__1 [QQE55309.1] or G_QQE59863__46__1 [QQE59863.1].
- 2 Phosphatidylglycerol (dihexadec-9-enoyl, n-C16:1) <-> Glycerol + Cardiolipin (tetrahexadec-9-enoyl, n-C16:1) in the periplasm. Cardiolipin synthase (periplasmic, n-C16:1), no gene assigned.
- H2O + Cardiolipin (tetrahexadec-9-enoyl, n-C16:1) -> H+ + 1,2-dihexadec-9-enoyl-sn-glycerol 3-phosphate + Phosphatidylglycerol (dihexadec-9-enoyl, n-C16:1) in the periplasm. Cardiolipin hydrolase (periplasm, n-C16:1), no gene assigned.
- 2 Phosphatidylglycerol (dioctadecanoyl, n-C18:0) <-> Glycerol + Cardiolipin (tetraoctadecanoyl, n-C18:0) in the periplasm. Cardiolipin synthase (periplasmic, n-C18:0), encoded by G_QQE59587__46__1 [QQE59587.1].
- 2 Phosphatidylglycerol (didodecanoyl, n-C12:0) <-> Cardiolipin (tetradodecanoyl, n-C12:0) + Glycerol in the periplasm. Cardiolipin synthase (periplasmic, n-C12:0), encoded by G_QQE59587__46__1 [QQE59587.1].
- 2 Phosphatidylglycerol (dihexadecanoyl, n-C16:0) <-> Glycerol + Cardiolipin (tetrahexadecanoyl, n-C16:0) in the periplasm. Cardiolipin synthase (periplasmic, n-C16:0), encoded by G_QQE59587__46__1 [QQE59587.1].
- H2O + Phosphatidylglycerophosphate (ditetradec-7-enoyl, n-C14:1) -> Phosphatidylglycerol (ditetradec-7-enoyl, n-C14:1) + Phosphate in the periplasm. Phosphatidylglycerol phosphate phosphatase (periplasm, n-C14:1), encoded by G_QQE60609__46__1 [QQE60609.1].
- H2O + Phosphatidylglycerol (ditetradec-7-enoyl, n-C14:1) -> H+ + Tetradecenoate (n-C14:1) + 1-Acyl-sn-glycero-3-phosphoglycerol (n-C14:1) in the periplasm. Phospholipase A2 (phosphatidylglycerol, n-C14:1) (periplasm), encoded by G_QQE59907__46__1 [QQE59907.1].
- H2O + 1-Acyl-sn-glycero-3-phosphoglycerol (n-C14:1) -> H+ + Tetradecenoate (n-C14:1) + Glycerophosphoglycerol in the periplasm. Lysophospholipase L1 (2-acylglycerophosphoglycerol, n-C14:1) (periplasm), encoded by G_QQE58238__46__1 [QQE58238.1].
- H2O + Glycerophosphoglycerol -> H+ + Glycerol + Glycerol 3-phosphate in the periplasm. Glycerophosphodiester phosphodiesterase (Glycerophosphoglycerol) (EC 3.1.4.46), encoded by G_QQE58235__46__1 [QQE58235.1].
- H2O + Phosphatidylglycerophosphate (dihexadecanoyl, n-C16:0) -> Phosphatidylglycerol (dihexadecanoyl, n-C16:0) + Phosphate in the periplasm. Phosphatidylglycerol phosphate phosphatase (periplasm, n-C16:0) (EC 3.1.3.27), encoded by G_QQE60609__46__1 [QQE60609.1].